A KEGG organism pathway
Organism: Mycetocola zhujimingii (Prokaryotes > Bacteria > Actinomycetota > Mycetocola)
The steps and any description are KEGG's general ones. This genome's genes are matched to them by orthology.

## Reactions
Hydrogen sulfide => L-Cysteine. O-Acetyl-L-serine + Hydrogen sulfide <=> L-Cysteine + Acetate (R00897, EC 2.5.1.47). Catalysed by cysteine synthase: cysK (C3E77_04245).

The pathway described above: Sulfur cycle - Mycetocola zhujimingii
KEGG pathway myl01320
Class: Pathway map

## Modules complete in this genome
Cysteine biosynthesis, serine => cysteine (M00021)
